Coprosoma_intestinipullorum_corn_gapFilled_adapted (ParkinsonLab/Chicken_microbiome): odd iso-branched-chain fatty acid biosynthesis
Organism: an organism or community that the file does not name
38 reactions and 3 genes.

1. Butyryl-[acyl-carrier protein]:malonyl-CoA C-acyltransferase(decarboxylating, oxoacyl- and enoyl-reducing), EC 2.3.1.85, 2.3.1.86
   H+ + NADH + But-2-enoyl-[acyl-carrier protein] -> NAD + Butyryl-ACP  (cytosol)
   Genes: k141_104_5230_6042

2. butyryl-[acyl-carrier protein]:malonyl-[acyl-carrier-protein] C-acyltransferase (decarboxylating), EC 2.3.1.85, 2.3.1.86
   H+ + Butyryl-ACP + Malonyl-acyl-carrierprotein- -> CO2 + 3-Oxohexanoyl-[acp] + ACP  (cytosol)
   Genes: k141_104_5230_6042

3. Dodecanoyl-[acyl-carrier protein]:malonyl-CoA C-acyltransferase(decarboxylating, oxoacyl- and enoyl-reducing), EC 2.3.1.85, 2.3.1.86
   H+ + NADH + (2E)-Dodecenoyl-[acp] -> NAD + Dodecanoyl-ACP  (cytosol)
   Genes: k141_104_5230_6042

4. dodecanoyl-[acyl-carrier-protein]:malonyl-[acyl-carrier-protein] C-acyltransferase (decarboxylating), EC 2.3.1.85, 2.3.1.86
   H+ + Dodecanoyl-ACP + Malonyl-acyl-carrierprotein- -> CO2 + 3-oxotetradecanoyl-acp + ACP  (cytosol)
   Genes: k141_104_5230_6042

5. Dodecanoyl-[acyl-carrier-protein] hydrolase, EC 3.1.2.21
   H2O + Dodecanoyl-ACP -> H+ + ACP + ddca  (cytosol)
   Genes: k141_215_4147_1925

6. (3R)-3-Hydroxybutanoyl-[acyl-carrier-protein] hydro-lyase, EC 2.3.1.85, 2.3.1.86
   D-3-Hydroxyhexanoyl-[acp] <-> H2O + (2E)-Hexenoyl-[acp]  (cytosol)
   Genes: k141_104_5230_6042

7. Hexanoyl-[acyl-carrier protein]:malonyl-CoA C-acyltransferase(decarboxylating, oxoacyl- and enoyl-reducing), EC 2.3.1.85, 2.3.1.86
   H+ + NADH + (2E)-Hexenoyl-[acp] -> NAD + Hexanoyl-ACP  (cytosol)
   Genes: k141_104_5230_6042

8. hexanoyl-[acyl-carrier protein]:malonyl-[acyl-carrier-protein] C-acyltransferase (decarboxylating), EC 2.3.1.85, 2.3.1.86
   H+ + Hexanoyl-ACP + Malonyl-acyl-carrierprotein- -> CO2 + 3-oxooctanoyl-acp + ACP  (cytosol)
   Genes: k141_104_5230_6042

9. Hexanoyl-[acyl-carrier protein]:oxoacyl- and enoyl-reducing and thioester-hydrolysing), EC 2.3.1.86, 2.3.1.85
   H+ + NADPH + (2E)-Hexenoyl-[acp] -> NADP + Hexanoyl-ACP  (cytosol)
   Genes: k141_104_5230_6042

10. (3R)-3-Hydroxypalmitoyl-[acyl-carrier-protein] hydro-lyase, EC 2.3.1.85, 2.3.1.86
   R-3-hydroxypalmitoyl-acyl-carrierprotein- <-> H2O + (2E)-Hexadecenoyl-[acp]  (cytosol)
   Genes: k141_104_5230_6042

11. Hexadecanoyl-[acyl-carrier protein]:malonyl-CoA C-acyltransferase(decarboxylating, oxoacyl- and enoyl-reducing), EC 2.3.1.85, 2.3.1.86
   H+ + NADH + (2E)-Hexadecenoyl-[acp] -> NAD + hexadecanoyl-acp  (cytosol)
   Genes: k141_104_5230_6042

12. Hexadecanoyl-[acyl-carrier protein:malonyl-CoA C-acyltransferase(decarboxylating, oxoacyl- and enoyl-reducing and thioester-hydrolysing), EC 2.3.1.86, 2.3.1.85
   H+ + NADPH + (2E)-Hexadecenoyl-[acp] -> NADP + hexadecanoyl-acp  (cytosol)
   Genes: k141_104_5230_6042

13. trans hexadecenoyl-[acp] reductase (NADPH, B-specific), EC 1.3.1.10, 1.3.1.104, 1.3.1.39
   H+ + NADPH + (2E)-Hexadecenoyl-[acp] <-> NADP + Palmitoyl-ACP  (cytosol)
   Genes: k141_104_5281_6045

14. (3R)-3-Hydroxybutanoyl-[acyl-carrier-protein] hydro-lyase, EC 2.3.1.85, 2.3.1.86
   (R)-3-Hydroxydecanoyl-[acyl-carrier protein] <-> H2O + (2E)-Decenoyl-[acp]  (cytosol)
   Genes: k141_104_5230_6042

15. Decanoyl-[acyl-carrier protein]:malonyl-CoA C-acyltransferase(decarboxylating, oxoacyl- and enoyl-reducing), EC 2.3.1.85, 2.3.1.86
   H+ + NADH + (2E)-Decenoyl-[acp] -> NAD + Decanoyl-ACP  (cytosol)
   Genes: k141_104_5230_6042

16. Decanoyl-[acyl-carrier protein]:malonyl-[acyl-carrier-protein] C-acyltransferase (decarboxylating), EC 2.3.1.85, 2.3.1.86
   H+ + Decanoyl-ACP + Malonyl-acyl-carrierprotein- -> CO2 + 3-oxododecanoyl-acp + ACP  (cytosol)
   Genes: k141_104_5230_6042

17. fatty-acyl-ACP hydrolase, EC 3.1.2.14
   H2O + Decanoyl-ACP -> H+ + ACP + Decanoate  (cytosol)

18. Decanoyl-[acyl-carrier protein]:malonyl-CoA C-acyltransferase(decarboxylating, oxoacyl- and enoyl-reducing and thioester-hydrolysing), EC 2.3.1.86, 2.3.1.85
   H+ + NADPH + (2E)-Decenoyl-[acp] -> NADP + Decanoyl-ACP  (cytosol)
   Genes: k141_104_5230_6042

19. (3R)-3-Hydroxybutanoyl-[acyl-carrier-protein] hydro-lyase, EC 2.3.1.85, 2.3.1.86
   (R)-3-Hydroxyoctanoyl-[acyl-carrier protein] -> H2O + (2E)-Octenoyl-[acp]  (cytosol)
   Genes: k141_104_5230_6042

20. Octanoyl-[acyl-carrier protein]:malonyl-CoA C-acyltransferase(decarboxylating, oxoacyl- and enoyl-reducing), EC 2.3.1.85, 2.3.1.86
   H+ + NADH + (2E)-Octenoyl-[acp] -> NAD + Octanoyl-ACP  (cytosol)
   Genes: k141_104_5230_6042

21. Octanoyl-[acyl-carrier protein]:malonyl-[acyl-carrier-protein] C-acyltransferase (decarboxylating), EC 2.3.1.85, 2.3.1.86
   H+ + Octanoyl-ACP + Malonyl-acyl-carrierprotein- -> CO2 + 3-oxodecanoyl-acp + ACP  (cytosol)
   Genes: k141_104_5230_6042

22. fatty-acyl-ACP hydrolase, EC 3.1.2.14
   H2O + Octanoyl-ACP -> H+ + ACP + octanoate  (cytosol)

23. Octanoyl-[acyl-carrier protein]:malonyl-CoA C-acyltransferase(decarboxylating, oxoacyl- and enoyl-reducing and thioester-hydrolysing), EC 2.3.1.86, 2.3.1.85
   H+ + NADPH + (2E)-Octenoyl-[acp] -> NADP + Octanoyl-ACP  (cytosol)
   Genes: k141_104_5230_6042

24. (3R)-3-Hydroxypalmitoyl-[acyl-carrier-protein] hydro-lyase, EC 2.3.1.85, 2.3.1.86
   HMA <-> H2O + (2E)-Tetradecenoyl-[acp]  (cytosol)
   Genes: k141_104_5230_6042

25. Tetradecanoyl-[acyl-carrier protein]:malonyl-CoA C-acyltransferase(decarboxylating, oxoacyl- and enoyl-reducing), EC 2.3.1.85, 2.3.1.86
   H+ + NADH + (2E)-Tetradecenoyl-[acp] -> NAD + Myristoyl-ACP  (cytosol)
   Genes: k141_104_5230_6042

26. Tetradecanoyl-[acyl-carrier protein]:malonyl-[acyl-carrier-protein] C-acyltransferase (decarboxylating), EC 2.3.1.85, 2.3.1.86
   H+ + Myristoyl-ACP + Malonyl-acyl-carrierprotein- -> CO2 + 3-oxohexadecanoyl-acp + ACP  (cytosol)
   Genes: k141_104_5230_6042

27. fatty-acyl-ACP hydrolase, EC 3.1.2.14
   H2O + Myristoyl-ACP -> H+ + ACP + Myristic acid  (cytosol)

28. Tetradecanoyl-[acyl-carrier protein]:malonyl-CoA C-acyltransferase(decarboxylating, oxoacyl- and enoyl-reducing and thioester-hydrolysing), EC 2.3.1.86, 2.3.1.85
   H+ + NADPH + (2E)-Tetradecenoyl-[acp] -> NADP + Myristoyl-ACP  (cytosol)
   Genes: k141_104_5230_6042

29. Acyl-[acyl-carrier-protein]:malonyl-[acyl-carrier-protein] C-acyltransferase (decarboxylating), EC 2.3.1.85, 2.3.1.86
   H+ + Malonyl-acyl-carrierprotein- + Acetyl-ACP -> CO2 + Acetoacetyl-ACP + ACP  (cytosol)
   Genes: k141_104_5230_6042

30. Butyryl-[acyl-carrier protein]:malonyl-CoA C-acyltransferase(decarboxylating, oxoacyl- and enoyl-reducing and thioester-hydrolysing), EC 1.3.1.104, 1.3.1.10
   H+ + NADPH + But-2-enoyl-[acyl-carrier protein] -> NADP + Butyryl-ACP  (cytosol)
   Genes: k141_104_5281_6045

31. Dodecanoyl-[acyl-carrier protein]: malonyl-CoA C-acyltransferase(decarboxylating, oxoacyl- and enoyl-reducing and thioester-hydrolysing), EC 2.3.1.86, 2.3.1.85
   H+ + NADPH + (2E)-Dodecenoyl-[acp] -> NADP + Dodecanoyl-ACP  (cytosol)
   Genes: k141_104_5230_6042

32. Acyl-[acyl-carrier protein]:NADP+ oxidoreductase (A-specific), EC 1.3.1.10, 1.3.1.104, 1.3.1.39
   H+ + NADPH + trans-2,3-Dehydroacyl-[acyl-carrier protein] -> NADP + Acyl-[acyl-carrier protein]  (cytosol)
   Genes: k141_104_5281_6045

33. enoyl-[acyl-carrier-protein] reductase (NADPH) (n-C12:1), EC 1.3.1.104, 1.3.1.10
   H+ + NADPH + trans-3-cis-5-dodecenoyl-[acyl-carrier protein] <-> NADP + cis-dodec-5-enoyl-[acyl-carrier protein]  (cytosol)
   Genes: k141_104_5281_6045

34. enoyl-[acyl-carrier-protein] reductase (NADPH) (n-C14:1), EC 1.3.1.104, 1.3.1.10
   H+ + NADPH + trans-3-cis-7-myristoleoyl-[acyl-carrier protein] <-> NADP + Tetradecenoyl-ACP  (cytosol)
   Genes: k141_104_5281_6045

35. enoyl-[acyl-carrier-protein] reductase (NADPH) (n-C16:1), EC 1.3.1.104, 1.3.1.10
   H+ + NADPH + trans-3-cis-9-palmitoleoyl-[acyl-carrier protein] <-> NADP + Hexadecenoyl-ACP  (cytosol)
   Genes: k141_104_5281_6045

36. enoyl-[acyl-carrier-protein] reductase (NADPH) (n-C18:1), EC 1.3.1.104, 1.3.1.10
   H+ + NADPH + trans-3-cis-11-vacceoyl-[acyl-carrier protein] <-> NADP + Octadecenoyl-ACP  (cytosol)
   Genes: k141_104_5281_6045

37. fatty-acyl-ACP hydrolase, EC 3.1.2.14
   H2O + Octadecanoyl-ACP -> H+ + ACP + ocdca  (cytosol)

38. RXN-9548, EC 3.1.2.14
   H2O + Stearoyl-[acyl-carrier protein] -> H+ + ACP + ocdca  (cytosol)